One subsystem of AGORA2 Clostridium difficile NAP07, a genome-scale metabolic model of Clostridium difficile NAP07, version 2.01: 199 reactions and 201 genes (part 2 of 2).

reaction | equation | compartment | EC | gene rule | PMID
L-histidine reversible transport via proton symport | H+ [extracellular space] + L-histidine [extracellular space] <-> H+ [cytosol] + L-histidine [cytosol] | several | - | - | -
hydroxyphenylacetate transport in via proton symporter | 4-hydroxyphenylacetate [extracellular space] + H+ [extracellular space] <-> 4-hydroxyphenylacetate [cytosol] + H+ [cytosol] | several | - | - | -
Hypoxanthine Transport | Hypoxanthine [extracellular space] <-> Hypoxanthine [cytosol] | several | - | 525258.3.peg.2742 or 525258.3.peg.3462 | -
L-isoleucine reversible transport via proton symport | H+ [extracellular space] + L-isoleucine [extracellular space] <-> H+ [cytosol] + L-isoleucine [cytosol] | several | - | 525258.3.peg.2005 or (525258.3.peg.3118 and 525258.3.peg.3119) or 525258.3.peg.3460 | -
Transport of L-Isoleucine  via Sodium Symport | L-isoleucine [extracellular space] + Sodium [extracellular space] -> L-isoleucine [cytosol] + Sodium [cytosol] | several | - | 525258.3.2005_27.peg or 525258.3.3118_27.peg or 525258.3.3119_27.peg | -
Indole-3-propionate transport via proton symport reversible | H+ [extracellular space] + Indole-3-propionate [extracellular space] <-> H+ [cytosol] + Indole-3-propionate [cytosol] | several | - | - | -
isethionate transport via ABC system | ATP [cytosol] + H2O [cytosol] + Isethionic acid [extracellular space] -> ADP [cytosol] + H+ [cytosol] + Isethionic acid [cytosol] + phosphate [cytosol] | several | - | (525258.3.peg.1134 and 525258.3.peg.1135 and 525258.3.peg.1685) or (525258.3.peg.1134 and 525258.3.peg.1135 and 525258.3.peg.1685 and 525258.3.peg.1913 and 525258.3.peg.2895 and 525258.3.peg.2896 and 525258.3.peg.2897) or (525258.3.peg.1685 and 525258.3.peg.1913) | -
Isobutyrate transport via proton symport | H+ [extracellular space] + Isobutyrate, 2-Methylpropanoate [extracellular space] <-> H+ [cytosol] + Isobutyrate, 2-Methylpropanoate [cytosol] | several | - | - | -
Isocaproate transport via proton symport | H+ [extracellular space] + Isocaproate [extracellular space] <-> H+ [cytosol] + Isocaproate [cytosol] | several | - | - | -
Isovalerate transport via proton symport | H+ [extracellular space] + Isovalerate, 3-Methylbutanoate [extracellular space] <-> H+ [cytosol] + Isovalerate, 3-Methylbutanoate [cytosol] | several | - | - | -
Lithocholate exporter | lithocholate [cytosol] + H+ [cytosol] <-> lithocholate [extracellular space] + H+ [extracellular space] | several | - | 525258.3.895.peg | -
Lactose transport via proton symport | H+ [extracellular space] + Lactose [extracellular space] <-> H+ [cytosol] + Lactose [cytosol] | several | - | 525258.3.peg.1862 | -
L-cysteate transport via ABC system | L-cysteate(1-) [extracellular space] + ATP [cytosol] + H2O [cytosol] -> L-cysteate(1-) [cytosol] + ADP [cytosol] + H+ [cytosol] + phosphate [cytosol] | several | - | (525258.3.peg.1134 and 525258.3.peg.1135 and 525258.3.peg.1685) or (525258.3.peg.1134 and 525258.3.peg.1135 and 525258.3.peg.1685 and 525258.3.peg.1913 and 525258.3.peg.2895 and 525258.3.peg.2896 and 525258.3.peg.2897) or (525258.3.peg.1685 and 525258.3.peg.1913) | -
L-leucine reversible transport via proton symport | H+ [extracellular space] + L-leucine [extracellular space] <-> H+ [cytosol] + L-leucine [cytosol] | several | - | 525258.3.peg.2005 or (525258.3.peg.3118 and 525258.3.peg.3119) or 525258.3.peg.3460 | -
Transport of L-Leucine via Sodium Symport | L-leucine [extracellular space] + Sodium [extracellular space] -> L-leucine [cytosol] + Sodium [cytosol] | several | - | 525258.3.2005_27.peg or 525258.3.3118_27.peg or 525258.3.3119_27.peg | -
L-lysine reversible transport via proton symport | H+ [extracellular space] + L-lysine [extracellular space] <-> H+ [cytosol] + L-lysine [cytosol] | several | - | - | -
L-Lactate Reversible Transport via Proton Symport | H+ [extracellular space] + L-lactate [extracellular space] <-> H+ [cytosol] + L-lactate [cytosol] | several | - | - | -
maltohexaose transport via ABC system | ATP [cytosol] + H2O [cytosol] + Maltohexaose [extracellular space] -> ADP [cytosol] + H+ [cytosol] + Maltohexaose [cytosol] + phosphate [cytosol] | several | - | 525258.3.peg.986 | -
Maltotriose transport via ABC system | ATP [cytosol] + H2O [cytosol] + maltotriose [extracellular space] -> ADP [cytosol] + H+ [cytosol] + maltotriose [cytosol] + phosphate [cytosol] | several | 3.6.3 | 525258.3.peg.986 | -
maltose transport via ABC system | ATP [cytosol] + H2O [cytosol] + Maltose [extracellular space] -> ADP [cytosol] + H+ [cytosol] + Maltose [cytosol] + phosphate [cytosol] | several | 3.6.3.19 | 525258.3.peg.1584 or 525258.3.peg.986 or 525258.3.peg.986 | -
maltose transport via PEP:Pyr PTS | Maltose [extracellular space] + Phosphoenolpyruvate [cytosol] -> Maltose 6-phosphate [cytosol] + Pyruvate [cytosol] | several | - | (525258.3.peg.1068 and 525258.3.peg.1308) or (525258.3.peg.1308 and 525258.3.peg.1528) | -
D-mannose transport via PEP:Pyr PTS | D-Mannose [extracellular space] + Phosphoenolpyruvate [cytosol] -> D-Mannose 6-phosphate [cytosol] + Pyruvate [cytosol] | several | - | (525258.3.peg.1308 and 525258.3.peg.263 and 525258.3.peg.264 and 525258.3.peg.265 and 525258.3.peg.266) or (525258.3.peg.1308 and 525258.3.peg.3283 and 525258.3.peg.3284 and 525258.3.peg.3285 and 525258.3.peg.3287) or (525258.3.peg.1308 and 525258.3.peg.434 and 525258.3.peg.435 and 525258.3.peg.436 and 525258.3.peg.438 and 525258.3.peg.439) or (525258.3.peg.1308 and 525258.3.peg.885 and 525258.3.peg.886 and 525258.3.peg.887 and 525258.3.peg.888) | -
L-methionyl-L-alanine transport via ABC system | ATP [cytosol] + H2O [cytosol] + L-methionyl-L-alanine [extracellular space] -> ADP [cytosol] + H+ [cytosol] + L-methionyl-L-alanine [cytosol] + phosphate [cytosol] | several | - | (525258.3.peg.1368 and 525258.3.peg.1370 and 525258.3.peg.1371 and 525258.3.peg.1372) or (525258.3.peg.1975 and 525258.3.peg.1976 and 525258.3.peg.1977 and 525258.3.peg.1978) | -
D-methionine transport via ABC system | ATP [cytosol] + H2O [cytosol] + D-Methionine [extracellular space] -> ADP [cytosol] + H+ [cytosol] + D-Methionine [cytosol] + phosphate [cytosol] | several | - | 525258.3.peg.2295 and 525258.3.peg.2888 and 525258.3.peg.2889 | -
L-methionine S-oxide transport via ABC system | ATP [cytosol] + H2O [cytosol] + L-Methionine Sulfoxide [extracellular space] -> ADP [cytosol] + H+ [cytosol] + L-Methionine Sulfoxide [cytosol] + phosphate [cytosol] | several | - | 525258.3.peg.2295 and 525258.3.peg.2888 and 525258.3.peg.2889 | -
L-methionine R-oxide transport via ABC system | ATP [cytosol] + H2O [cytosol] + L-methionine-R-sulfoxide [extracellular space] -> ADP [cytosol] + H+ [cytosol] + L-methionine-R-sulfoxide [cytosol] + phosphate [cytosol] | several | - | 525258.3.peg.2295 and 525258.3.peg.2888 and 525258.3.peg.2889 | -
L-methionine transport via ABC system | ATP [cytosol] + H2O [cytosol] + L-methionine [extracellular space] -> ADP [cytosol] + H+ [cytosol] + L-methionine [cytosol] + phosphate [cytosol] | several | - | 525258.3.1959_23.peg or 525258.3.2888_25.peg or 525258.3.2889_24.peg or 525258.3.2890_23.peg or 525258.3.3481_23.peg | -
L-methionine reversible transport via proton symport | H+ [extracellular space] + L-methionine [extracellular space] <-> H+ [cytosol] + L-methionine [cytosol] | several | - | - | -
Menaquinone Secretion/ Uptake (Menaquinone 8) | Menaquinone 8 [cytosol] <-> Menaquinone 8 [extracellular space] | several | - | - | -
mannitol transport via PEP:Pyr PTS | D-Mannitol [extracellular space] + Phosphoenolpyruvate [cytosol] -> D-Mannitol 1-phosphate [cytosol] + Pyruvate [cytosol] | several | - | 525258.3.peg.1308 and 525258.3.peg.1744 and 525258.3.peg.1745 and 525258.3.peg.1746 and 525258.3.peg.697 | -
manganese transport via ABC system | ATP [cytosol] + H2O [cytosol] + Mn2+ [extracellular space] -> ADP [cytosol] + H+ [cytosol] + Mn2+ [cytosol] + phosphate [cytosol] | several | 3.6.3.35 | - | -
molybdate transport via ABC system | ATP [cytosol] + H2O [cytosol] + Molybdate [extracellular space] -> ADP [cytosol] + H+ [cytosol] + Molybdate [cytosol] + phosphate [cytosol] | several | 3.6.3.29 | 525258.3.peg.1965 | -
MOPS transport via ABC system | ATP [cytosol] + H2O [cytosol] + 3-(n-Morpholino)Propanesulfonic Acid [extracellular space] -> ADP [cytosol] + H+ [cytosol] + 3-(n-Morpholino)Propanesulfonic Acid [cytosol] + phosphate [cytosol] | several | - | (525258.3.peg.1134 and 525258.3.peg.1135 and 525258.3.peg.1685) or (525258.3.peg.1134 and 525258.3.peg.1135 and 525258.3.peg.1685 and 525258.3.peg.1913 and 525258.3.peg.2895 and 525258.3.peg.2896 and 525258.3.peg.2897) or (525258.3.peg.1685 and 525258.3.peg.1913) | -
methanesulfonate transport via ABC system (periplasm) | ATP [cytosol] + H2O [cytosol] + methanesulfonate [extracellular space] -> ADP [cytosol] + H+ [cytosol] + methanesulfonate [cytosol] + phosphate [cytosol] | several | - | (525258.3.peg.1134 and 525258.3.peg.1135 and 525258.3.peg.1685) or (525258.3.peg.1134 and 525258.3.peg.1135 and 525258.3.peg.1685 and 525258.3.peg.1913 and 525258.3.peg.2895 and 525258.3.peg.2896 and 525258.3.peg.2897) or (525258.3.peg.1685 and 525258.3.peg.1913) | -
Nicotinic acid transport by proton symport reversible | H+ [cytosol] + Nicotinate [cytosol] <-> H+ [extracellular space] + Nicotinate [extracellular space] | several | - | - | -
Sodium Proton Antiporter (H:Na Is 1:1) | H+ [extracellular space] + Sodium [cytosol] <-> H+ [cytosol] + Sodium [extracellular space] | several | - | 525258.3.peg.1373 or (525258.3.peg.1373 and 525258.3.peg.327) or 525258.3.peg.2297 or (525258.3.peg.2297 and 525258.3.peg.327) | -
Neoprontosil transport via proton symport | H+ [extracellular space] + Neoprontosil [extracellular space] <-> H+ [cytosol] + Neoprontosil [cytosol] | several | - | - | -
Transport of Ammonium ion | Ammonium [extracellular space] <-> Ammonium [cytosol] | several | 3.2.1.18 | - | -
O2 Transport (Diffusion) | O2 [extracellular space] <-> O2 [cytosol] | several | - | - | -
Olsalazine transport via proton symport | H+ [extracellular space] + Olsalazine [extracellular space] <-> H+ [cytosol] + Olsalazine [cytosol] | several | - | - | -
Oxalate secretion by diffusion | oxalate(2-) [cytosol] -> oxalate(2-) [extracellular space] | several | - | - | -
phenylacetate transport in via proton symporter | H+ [extracellular space] + phenylacetate [extracellular space] <-> H+ [cytosol] + phenylacetate [cytosol] | several | - | - | -
Lead (Pb+2) ABC transporter | ATP [cytosol] + H2O [cytosol] + Lead [cytosol] -> ADP [cytosol] + H+ [cytosol] + Lead [extracellular space] + phosphate [cytosol] | several | - | 525258.3.peg.2279 | -
p-cresol transport via proton symport | H+ [extracellular space] + p-Cresol [extracellular space] <-> H+ [cytosol] + p-Cresol [cytosol] | several | - | - | -
L-phenylalanine reversible transport via proton symport | H+ [extracellular space] + L-phenylalanine [extracellular space] <-> H+ [cytosol] + L-phenylalanine [cytosol] | several | - | - | -
Phenylpyruvate transport in via proton symport reversible | H+ [extracellular space] + keto-phenylpyruvate [extracellular space] <-> H+ [cytosol] + keto-phenylpyruvate [cytosol] | several | - | - | -
phosphate transport via ABC system | ATP [cytosol] + H2O [cytosol] + phosphate [extracellular space] -> ADP [cytosol] + H+ [cytosol] + 2 phosphate [cytosol] | several | 3.6.3.27 | 525258.3.peg.871 and 525258.3.peg.872 and 525258.3.peg.873 and 525258.3.peg.877 | -
PIt7ir | 3 Sodium [extracellular space] + phosphate [extracellular space] -> 3 Sodium [cytosol] + phosphate [cytosol] | several | - | 525258.3.peg.2373 or 525258.3.peg.895 | -
Pantothenate transport via ECF transporter | ATP [cytosol] + H2O [cytosol] + (R)-Pantothenate [extracellular space] -> ADP [cytosol] + H+ [cytosol] + phosphate [cytosol] + (R)-Pantothenate [cytosol] | several | - | 525258.3.613.peg | -
Propionate transport via proton symport reversible | H+ [cytosol] + Propionate [cytosol] <-> H+ [extracellular space] + Propionate [extracellular space] | several | - | - | -
3-phenylpropionate transport via proton symport, reversible | H+ [extracellular space] + Phenylpropanoate [extracellular space] <-> H+ [cytosol] + Phenylpropanoate [cytosol] | several | - | - | -
Prontosil transport via proton symport | H+ [extracellular space] + Prontosil [extracellular space] <-> H+ [cytosol] + Prontosil [cytosol] | several | - | - | -
L-proline transport via ABC system | ATP [cytosol] + H2O [cytosol] + L-proline [extracellular space] -> ADP [cytosol] + H+ [cytosol] + phosphate [cytosol] + L-proline [cytosol] | several | - | 525258.3.peg.1936 or 525258.3.peg.821 | -
L-Proline Reversible Transport via Proton Symport | H+ [extracellular space] + L-proline [extracellular space] <-> H+ [cytosol] + L-proline [cytosol] | several | - | - | -
Putrescine-ABC transport | ATP [cytosol] + H2O [cytosol] + Putrescine [extracellular space] -> ADP [cytosol] + H+ [cytosol] + phosphate [cytosol] + Putrescine [cytosol] | several | 3.6.3.31 | 525258.3.peg.1881 and 525258.3.peg.1882 and 525258.3.peg.1883 and 525258.3.peg.1884 and 525258.3.peg.454 | -
Pyridoxamine transport via ECF transporter | ATP [cytosol] + H2O [cytosol] + Pyridoxamine [extracellular space] -> ADP [cytosol] + H+ [cytosol] + phosphate [cytosol] + Pyridoxamine [cytosol] | several | - | - | -
Pyridoxine transport via ECF transporter | ATP [cytosol] + H2O [cytosol] + Pyridoxine [extracellular space] -> ADP [cytosol] + H+ [cytosol] + phosphate [cytosol] + Pyridoxine [cytosol] | several | - | 525258.3.1507_18.peg or 525258.3.373_18.peg | -
Transport of Pyridoxal | Pyridoxal [extracellular space] <-> Pyridoxal [cytosol] | several | - | - | -
riboflavin transport in via proton symport | H+ [extracellular space] + Riboflavin [extracellular space] -> H+ [cytosol] + Riboflavin [cytosol] | several | - | 525258.3.peg.129 | -
Postulated Transport Reaction | Riboflavin [extracellular space] <-> Riboflavin [cytosol] | several | - | 525258.3.908.peg | -
salicin transport via PEP:Pyr PTS | Phosphoenolpyruvate [cytosol] + Salicin [extracellular space] -> Pyruvate [cytosol] + Salicin 6-phosphate [cytosol] | several | - | (525258.3.peg.1009 and 525258.3.peg.1308) or (525258.3.peg.1009 and 525258.3.peg.1308) or (525258.3.peg.1009 and 525258.3.peg.1308) or (525258.3.peg.1038 and 525258.3.peg.1308) or (525258.3.peg.1038 and 525258.3.peg.1308) or (525258.3.peg.1038 and 525258.3.peg.1308) or (525258.3.peg.1308 and 525258.3.peg.2018) or (525258.3.peg.1308 and 525258.3.peg.2018) or (525258.3.peg.1308 and 525258.3.peg.2018) or (525258.3.peg.1308 and 525258.3.peg.378) or (525258.3.peg.1308 and 525258.3.peg.378) or (525258.3.peg.1308 and 525258.3.peg.378) or (525258.3.peg.1308 and 525258.3.peg.459) or (525258.3.peg.1308 and 525258.3.peg.459) or (525258.3.peg.1308 and 525258.3.peg.459) or (525258.3.peg.1308 and 525258.3.peg.991) or (525258.3.peg.1308 and 525258.3.peg.991) or (525258.3.peg.1308 and 525258.3.peg.991) | -
Sulfanilamide transport via proton symport | H+ [extracellular space] + Sulfanilamide [extracellular space] <-> H+ [cytosol] + Sulfanilamide [cytosol] | several | - | - | -
D sorbitol transport via PEPPyr PTS | Phosphoenolpyruvate [cytosol] + D-glucitol [extracellular space] -> Pyruvate [cytosol] + D-Sorbitol 6-phosphate [cytosol] | several | - | (525258.3.peg.1308 and 525258.3.peg.1626 and 525258.3.peg.1627 and 525258.3.peg.1630) or (525258.3.peg.1308 and 525258.3.peg.2063 and 525258.3.peg.2064 and 525258.3.peg.2065 and 525258.3.peg.2066) | -
D sorbitol transport in via proton symport | H+ [extracellular space] + D-glucitol [extracellular space] <-> H+ [cytosol] + D-glucitol [cytosol] | several | - | - | -
L-serine reversible transport via proton symport | H+ [extracellular space] + L-serine [extracellular space] <-> H+ [cytosol] + L-serine [cytosol] | several | - | - | -
spermidine transport via ABC system | ATP [cytosol] + H2O [cytosol] + Spermidine [extracellular space] -> ADP [cytosol] + H+ [cytosol] + phosphate [cytosol] + Spermidine [cytosol] | several | 3.6.3.31 | 525258.3.peg.1881 and 525258.3.peg.1882 and 525258.3.peg.1883 and 525258.3.peg.1884 and 525258.3.peg.454 | -
Sulfasalazine transport via proton symport | H+ [extracellular space] + Sulfasalazine [extracellular space] <-> H+ [cytosol] + Sulfasalazine [cytosol] | several | - | - | -
stachyose transport via ABC system (import) | ATP [cytosol] + H2O [cytosol] + Stachyose [extracellular space] -> ADP [cytosol] + H+ [cytosol] + phosphate [cytosol] + Stachyose [cytosol] | several | - | - | -
succinate transport via proton symport | H+ [extracellular space] + Succinate [extracellular space] <-> H+ [cytosol] + Succinate [cytosol] | several | - | - | -
sulfoacetate transport via ABC system | ATP [cytosol] + H2O [cytosol] + sulfoacetate [extracellular space] -> ADP [cytosol] + H+ [cytosol] + phosphate [cytosol] + sulfoacetate [cytosol] | several | - | (525258.3.peg.1134 and 525258.3.peg.1135 and 525258.3.peg.1685) or (525258.3.peg.1134 and 525258.3.peg.1135 and 525258.3.peg.1685 and 525258.3.peg.1913 and 525258.3.peg.2895 and 525258.3.peg.2896 and 525258.3.peg.2897) or (525258.3.peg.1685 and 525258.3.peg.1913) | -
Sulfapyridine transport via proton symport | H+ [extracellular space] + Sulfapyridine [extracellular space] <-> H+ [cytosol] + Sulfapyridine [cytosol] | several | - | - | -
1 2 4-Triaminobenzene transport via proton symport | H+ [extracellular space] + 1,2,4-Triaminobenzene [extracellular space] <-> H+ [cytosol] + 1,2,4-Triaminobenzene [cytosol] | several | - | - | -
taurine transport via ABC system | ATP [cytosol] + H2O [cytosol] + Taurine [extracellular space] -> ADP [cytosol] + H+ [cytosol] + phosphate [cytosol] + Taurine [cytosol] | several | 3.6.3.36 | (525258.3.peg.1134 and 525258.3.peg.1135 and 525258.3.peg.1685) or (525258.3.peg.1134 and 525258.3.peg.1135 and 525258.3.peg.1685 and 525258.3.peg.1913 and 525258.3.peg.2895 and 525258.3.peg.2896 and 525258.3.peg.2897) or (525258.3.peg.1685 and 525258.3.peg.1913) | -
thiamine transport via ABC system | ATP [cytosol] + H2O [cytosol] + Thiamin [extracellular space] -> ADP [cytosol] + H+ [cytosol] + phosphate [cytosol] + Thiamin [cytosol] | several | - | 525258.3.2523_24.peg or 525258.3.2598_42.peg or 525258.3.2599_43.peg or 525258.3.2600_44.peg | -
Thiamine Transport in via Proton Antiport | H+ [cytosol] + Thiamin [extracellular space] <-> H+ [extracellular space] + Thiamin [cytosol] | several | - | 525258.3.peg.2359 | -
L-threonine reversible transport via proton symport | H+ [extracellular space] + L-threonine [extracellular space] <-> H+ [cytosol] + L-threonine [cytosol] | several | - | - | -
Trimethylamine transport via proton symport, reversible | H+ [extracellular space] + trimethylamine [extracellular space] <-> H+ [cytosol] + trimethylamine [cytosol] | several | - | - | -
trehalose transport via PEP:Pyr PTS | Phosphoenolpyruvate [cytosol] + Trehalose [extracellular space] -> Pyruvate [cytosol] + alpha,alpha-Trehalose 6-phosphate [cytosol] | several | 2.7.1.69 | 525258.3.peg.1179 and 525258.3.peg.1308 | -
L-tryptophan reversible transport via proton symport | H+ [extracellular space] + L-tryptophan [extracellular space] <-> H+ [cytosol] + L-tryptophan [cytosol] | several | - | 525258.3.2610_18.peg | -
L-tyrosine reversible transport via proton symport | H+ [extracellular space] + L-tyrosine [extracellular space] <-> H+ [cytosol] + L-tyrosine [cytosol] | several | - | - | -
uracil transport in via proton symport | H+ [extracellular space] + uracil [extracellular space] -> H+ [cytosol] + uracil [cytosol] | several | - | 525258.3.peg.1446 or 525258.3.peg.2359 | -
L-valine reversible transport via proton symport | H+ [extracellular space] + L-valine [extracellular space] <-> H+ [cytosol] + L-valine [cytosol] | several | - | 525258.3.peg.2005 or (525258.3.peg.3118 and 525258.3.peg.3119) or 525258.3.peg.3460 | -
L-Valine Transport in via Sodium Symport | Sodium [extracellular space] + L-valine [extracellular space] -> Sodium [cytosol] + L-valine [cytosol] | several | - | 525258.3.2005_27.peg or 525258.3.3118_27.peg or 525258.3.3119_27.peg | -
xanthine transport in via proton symport | H+ [extracellular space] + Xanthine [extracellular space] -> H+ [cytosol] + Xanthine [cytosol] | several | - | 525258.3.2708.peg or 525258.3.2724.peg or 525258.3.2725.peg | -
D-Xylose Reversible Transport | aldehydo-D-xylose [extracellular space] <-> aldehydo-D-xylose [cytosol] | several | - | 525258.3.peg.2547 or 525258.3.peg.3411 | -
zinc transport via ABC system | ATP [cytosol] + H2O [cytosol] + Zinc [extracellular space] -> ADP [cytosol] + H+ [cytosol] + phosphate [cytosol] + Zinc [cytosol] | several | 3.6.3.5 | 525258.3.peg.2878 and 525258.3.peg.2879 | -
Major Facilitator (Mfs) Tcdb:2.A.18.6.3 | L-glutamate [extracellular space] + Sodium [extracellular space] -> L-glutamate [cytosol] + Sodium [cytosol] | several | - | 525258.3.peg.1348 or 525258.3.peg.2399 or 525258.3.peg.2821 | -
Major Facilitator(MFS) TCDB:2.A.1.14.6 | Chloride [extracellular space] <-> Chloride [cytosol] | several | - | 525258.3.peg.2179 | -
7-Aminoclonazepam transport, reversible, hypothetical reaction | 7-Aminoclonazepam [extracellular space] <-> 7-Aminoclonazepam [cytosol] | several | - | - | -
7-Amino Nitrozepam transport, reversible, hypothetical reaction | 7-Amino Nitrozepam [extracellular space] <-> 7-Amino Nitrozepam [cytosol] | several | - | - | -
Chloramphenicol transport, reversible, hypothetical reaction | Chloramphenicol [extracellular space] <-> Chloramphenicol [cytosol] | several | - | - | -
Clonazepam transport, reversible, hypothetical reaction | Clonazepam [extracellular space] <-> Clonazepam [cytosol] | several | - | - | -
Nitrosochloramphenicol transport, reversible, hypothetical reaction | Nitrosochloramphenicol [extracellular space] <-> Nitrosochloramphenicol [cytosol] | several | - | - | -
Nitrazepam transport, reversible, hypothetical reaction | Nitrazepam, Benzalin, Neozepam [extracellular space] <-> Nitrazepam, Benzalin, Neozepam [cytosol] | several | - | - | -
Copper transport via ABC system | ATP [cytosol] + Cu2+ [extracellular space] + H2O [cytosol] -> ADP [cytosol] + Cu2+ [cytosol] + H+ [cytosol] + phosphate [cytosol] | several | 3.6.3.4 | 525258.3.peg.2279 | -
Copper export via ATPase | ATP [cytosol] + Cu2+ [cytosol] + H2O [cytosol] -> ADP [cytosol] + Cu2+ [extracellular space] + H+ [cytosol] + phosphate [cytosol] | several | 3.6.3, 3.6.3.4 | 525258.3.peg.2279 | -
H+/K+ Gastric/Non-Gastric P-ATPase And ABC ATPase | ATP [cytosol] + H2O [cytosol] + potassium [extracellular space] -> ADP [cytosol] + H+ [extracellular space] + potassium [cytosol] + phosphate [cytosol] | several | 3.6.3.10, 3.6.3.12 | 525258.3.peg.2237 and 525258.3.peg.2238 and 525258.3.peg.2239 | -
potassium transport via uniport reversible (facilitated diffusion) | potassium [extracellular space] <-> potassium [cytosol] | several | - | - | -
potassium proton antiporter irreversible | H+ [extracellular space] + potassium [cytosol] -> H+ [cytosol] + potassium [extracellular space] | several | - | 525258.3.peg.2136 and 525258.3.peg.2137 | -
magnesium transport via ABC system | ATP [cytosol] + H2O [cytosol] + magnesium [extracellular space] -> ADP [cytosol] + H+ [cytosol] + magnesium [cytosol] + phosphate [cytosol] | several | 3.6.3.2 | - | -
magnesium transport in/out via permease (no H+) | magnesium [cytosol] <-> magnesium [extracellular space] | several | - | 525258.3.peg.1605 | -
D-ribose transport out via ABC system | ATP [cytosol] + H2O [cytosol] + D-ribose [cytosol] -> ADP [cytosol] + H+ [cytosol] + phosphate [cytosol] + D-ribose [extracellular space] | several | - | 525258.3.peg.420 and 525258.3.peg.421 and 525258.3.peg.422 | -
D-ribose transport via ABC system | ATP [cytosol] + H2O [cytosol] + D-ribose [extracellular space] -> ADP [cytosol] + H+ [cytosol] + phosphate [cytosol] + D-ribose [cytosol] | several | 3.6.3.17 | 525258.3.peg.420 and 525258.3.peg.421 and 525258.3.peg.422 | -
sulfate transport in via proton symport | H+ [extracellular space] + sulfate [extracellular space] <-> H+ [cytosol] + sulfate [cytosol] | several | - | - | -
Active Transport | ATP [cytosol] + H2O [cytosol] + sulfate [cytosol] -> ADP [cytosol] + H+ [cytosol] + phosphate [cytosol] + sulfate [extracellular space] | several | - | 525258.3.peg.1766 | -

Subsystem: Transport, extracellular